Galactose metabolism in Acinetobacter baumannii (strain TCDC-AB0715)
Subsystem of Path2Models BMID000000142428, a genome-scale metabolic model of Acinetobacter baumannii (strain TCDC-AB0715). It holds 3 reactions and 4 genes.
The model assigns no subsystems; reactions are grouped by the KEGG pathway of their KEGG reaction, so a group may be only a fragment of its pathway. Arrows are two-way because the pipeline did not curate directions.

- alpha-D-glucose 6-phosphate(2-) <-> alpha-D-glucose 1-phosphate(2-) in the intracellular. alpha-D-Glucose 1-phosphate 1,6-phosphomutase (EC 5.4.2.10, 5.4.2.2, 5.4.2.5, 5.4.2.6, 5.4.2.8), encoded by ABTW07_0867.
- H(+) + diphosphate(3-) + UDP-D-glucose(2-) <-> H(+) + UTP (3-) + alpha-D-glucose 1-phosphate(2-) in the intracellular. UTP:alpha-D-glucose-1-phosphate uridylyltransferase (EC 2.7.7.9), encoded by ABTW07_0096.
- UDP-D-glucose(2-) <-> UDP-alpha-D-galactose in the intracellular. UDP-glucose 4-epimerase (EC 5.1.3.2), encoded by ABTW07_0099 or ABTW07_2318.

Genes: ABTW07_0867, ABTW07_0096, ABTW07_0099, ABTW07_2318